Terpenoid backbone biosynthesis - Streptococcus pneumoniae P1031 (serotype 1)
KEGG pathway spp00900
Organism: Streptococcus pneumoniae P1031 (serotype 1) (Prokaryotes > Bacteria > Bacilli > Streptococcus)
Projected from a reference pathway through KEGG orthologs, so not all of it need apply to this organism.
Class: Metabolism > Metabolism of terpenoids and polyketides

Terpenoids, also known as isoprenoids, are a large class of natural products consisting of isoprene (C5) units. There are two biosynthetic pathways, the mevalonate pathway and the non-mevalonate pathway or the MEP/DOXP pathway, for the terpenoid building blocks: isopentenyl diphosphate (IPP) and dimethylallyl diphosphate (DMAPP). The action of prenyltransferases then generates higher-order building blocks: geranyl diphosphate (GPP), farsenyl diphosphate (FPP), and geranylgeranyl diphosphate (GGPP), which are the precursors of monoterpenoids (C10), sesquiterpenoids (C15), and diterpenoids (C20), respectively. Condensation of these building blocks gives rise to the precursors of sterols (C30) and carotenoids (C40). The MEP/DOXP pathway is absent in higher animals and fungi, but in green plants the MEP/DOXP and mevalonate pathways co-exist in separate cellular compartments. The MEP/DOXP pathway, operating in the plastids, is responsible for the formation of essential oil monoterpenes and linalyl acetate, some sesquiterpenes, diterpenes, and carotenoids and phytol. The mevalonate pathway, operating in the cytosol, gives rise to triterpenes, sterols, and most sesquiterpenes.

C10-C20 isoprenoid biosynthesis, bacteria (module M00364, complete in this genome):
1) Dimethylallyl diphosphate + Isopentenyl diphosphate => Geranyl diphosphate. Dimethylallyl diphosphate + Isopentenyl diphosphate <=> Diphosphate + Geranyl diphosphate (R01658, EC 2.5.1.1). Catalysed by geranylgeranyl diphosphate synthase, type II: SPP_1246.
2) Geranyl diphosphate + Isopentenyl diphosphate => trans,trans-Farnesyl diphosphate. Geranyl diphosphate + Isopentenyl diphosphate <=> Diphosphate + trans,trans-Farnesyl diphosphate (R02003, EC 2.5.1.10). Catalysed by geranylgeranyl diphosphate synthase, type II: SPP_1246.
3) trans,trans-Farnesyl diphosphate + Isopentenyl diphosphate => Geranylgeranyl diphosphate. trans,trans-Farnesyl diphosphate + Isopentenyl diphosphate <=> Diphosphate + Geranylgeranyl diphosphate (R02061, EC 2.5.1.29). Catalysed by geranylgeranyl diphosphate synthase, type II: SPP_1246.

C5 isoprenoid biosynthesis, mevalonate pathway (module M00095, partly present):
1) Acetyl-CoA <=> Acetoacetyl-CoA. Reaction R00238. No gene is listed for this step.
2) Acetoacetyl-CoA + Acetyl-CoA => (S)-3-Hydroxy-3-methylglutaryl-CoA. (S)-3-Hydroxy-3-methylglutaryl-CoA + CoA <=> Acetyl-CoA + H2O + Acetoacetyl-CoA (R01978, EC 2.3.3.10). Catalysed by hydroxymethylglutaryl-CoA synthase: SPP_1744.
3) (S)-3-Hydroxy-3-methylglutaryl-CoA => (R)-Mevalonate. Reaction R02082. No gene is listed for this step.
4) (R)-Mevalonate => (R)-5-Phosphomevalonate. ATP + (R)-Mevalonate <=> ADP + (R)-5-Phosphomevalonate (R02245, EC 2.7.1.36). Catalysed by mevalonate kinase: mvk (SPP_0419).
5) (R)-5-Phosphomevalonate => (R)-5-Diphosphomevalonate. ATP + (R)-5-Phosphomevalonate <=> ADP + (R)-5-Diphosphomevalonate (R03245, EC 2.7.4.2). Catalysed by phosphomevalonate kinase: SPP_0421.
6) (R)-5-Diphosphomevalonate => Isopentenyl diphosphate. ATP + (R)-5-Diphosphomevalonate <=> ADP + Orthophosphate + Isopentenyl diphosphate + CO2 (R01121, EC 4.1.1.33). Catalysed by diphosphomevalonate decarboxylase: mvaD (SPP_0420).
7) Isopentenyl diphosphate <=> Dimethylallyl diphosphate (R01123, EC 5.3.3.2). Catalysed by isopentenyl-diphosphate Delta-isomerase: fni (SPP_0422).

Further reactions:
  trans,trans-Farnesyl diphosphate => di-trans,poly-cis-Undecaprenyl diphosphate. trans,trans-Farnesyl diphosphate + 8 Isopentenyl diphosphate <=> di-trans,poly-cis-Undecaprenyl diphosphate + 8 Diphosphate (R06447, EC 2.5.1.31). Catalysed by undecaprenyl diphosphate synthase: uppS (SPP_0311).

Modules complete in this genome:
  C10-C20 isoprenoid biosynthesis, bacteria (M00364)
